Transport in Gardnerella vaginalis JCP8481B
Subsystem of 1261070.4 (emmamglass/Gardnerella_Pangenome), a genome-scale metabolic model of Gardnerella vaginalis JCP8481B. It holds 43 reactions.
The model file names no subsystems; reactions are grouped by the subsystem or pathway that their identifiers have in BiGG, VMH, KEGG or MetaCyc, so a group may be only a fragment of its pathway.

reaction | equation | compartment | EC | gene rule | PMID
rxn31570_c: Intracellular_FADH2_transport | FADH2 [extracellular] <-> FADH2 [cytosol] | several | - | - | -
rxn13096_c: Mitochondrial thiamine pyrophosphate carrier 1 | TPP [extracellular] <-> TPP [cytosol] | several | - | - | -
rxn09871_c: phosphatidylserine vacuolar transport, yeast-specific | ps_BS [extracellular] <-> ps_BS [cytosol] | several | - | - | -
rxn11318_c: rxn11318 | 4MOP [extracellular] <-> 4MOP [cytosol] | several | - | - | -
rxn34543_c: O2 Transport (Diffusion), Nucleus | O2 [extracellular] <-> O2 [cytosol] | several | - | - | -
rxn08233_c: Chloride/Proton Antiport | 2 Cl- [extracellular] + H+ [extracellular] <-> H+ [cytosol] + 2 Cl- [cytosol] | several | - | - | -
rxn31585_c: Light_rxn_2 | 3 Phosphate [extracellular] + 3 ADP [cytosol] + 14 H+ [extracellular] <-> 3 H2O [cytosol] + 3 ATP [cytosol] + 11 H+ [cytosol] | several | - | - | -
rxn34424_c: Ferric Iron Updtake (Oxidizing), Plasma Membrane | 4 Fe2+ [extracellular] + O2 [extracellular] + 4 H+ [extracellular] <-> 4 fe3 [cytosol] + 2 H2O [cytosol] | several | - | - | -
rxn13679_c: Co(III) Reductase: S. oneidensis | methymenaquinol 7 [extracellular] + 2 Co3+ [extracellular] <-> methylmenaquinone 7 [cytosol] + 2 H+ [cytosol] + 2 Co2+ [cytosol] | several | - | - | -
rxn08240_c: cobalt (Co+2) transport out via proton antiport (periplasm) | H+ [extracellular] + Co2+ [extracellular] <-> H+ [cytosol] + Co2+ [cytosol] | several | - | - | -
rxn13752_c: Tetrathionate Reductase | Tetrathionate [extracellular] + methymenaquinol 7 [extracellular] <-> 2 H2S2O3 [cytosol] + methylmenaquinone 7 [cytosol] | several | - | - | -
rxn13734_c: Nitrite Reductase | Nitrite [extracellular] + H+ [extracellular] + 3 methymenaquinol 7 [extracellular] <-> 2 H2O [cytosol] + NH3 [cytosol] + 3 methylmenaquinone 7 [cytosol] | several | 1.7.2.2 | - | -
rxn10179_c: sodium proton antiporter (H:NA is 1.5) | 3 H+ [extracellular] + 2 Na+ [extracellular] <-> 3 H+ [cytosol] + 2 Na+ [cytosol] | several | - | - | -
rxn41398_c: electrogenic potassium:proton antiport | 2 H+ [extracellular] + K+ [extracellular] <-> 2 H+ [cytosol] + K+ [cytosol] | several | - | - | -
rxn45866_c: ADP:ATP exchange | Phosphate [extracellular] <-> ATP [cytosol] + ADP [cytosol] + Phosphate [cytosol] | several | - | - | -
rxn05514_c: calcium transport in/out via proton antiporter | Ca2+ [extracellular] + H+ [extracellular] <-> Ca2+ [cytosol] + H+ [cytosol] | several | 2.A.19.-.- | - | -
rxn05618_c: manganese transport in via proton symport | Mn2+ [extracellular] + H+ [extracellular] <-> Mn2+ [cytosol] + H+ [cytosol] | several | 2.A.55.-.- | - | -
rxn08921_c: magnesium (Mg+2) transport in/out via proton antiport (periplasm) | 2 H+ [extracellular] + Mg [extracellular] <-> 2 H+ [cytosol] + Mg [cytosol] | several | - | - | -
rxn34247_c: Nadh Transport, Glyoxysome | H+ [extracellular] <-> NADH [cytosol] + H+ [cytosol] | several | - | - | -
rxn09640_c: Squalene-2,3-epoxide endoplamic reticular transport | Squalene 2,3-oxide [extracellular] <-> Squalene 2,3-oxide [cytosol] | several | - | - | -
rxn13121_c: Transport of dethiobiotin, mitochondrial | Dethiobiotin [extracellular] <-> Dethiobiotin [cytosol] | several | - | - | -
rxn09798_c: 3-Methyl-2-oxopentanoate transport, diffusion, mitochondrial | 3MOP [extracellular] <-> 3MOP [cytosol] | several | - | - | -
rxn44825_c: Cotransport of L-histidine and H+ | 2 H+ [extracellular] + 2 L-Histidine [extracellular] <-> 2 H+ [cytosol] + 2 L-Histidine [cytosol] | several | - | - | -
rxn05220_c: Trans-Rxnbwi-115362.Ce.Maizeexp.Asn_Asn | L-Asparagine [extracellular] <-> L-Asparagine [cytosol] | several | - | - | -
rxn42058_c: Cotransport of L-glycine and H+ | 2 Glycine [extracellular] + 2 H+ [extracellular] <-> 2 Glycine [cytosol] + 2 H+ [cytosol] | several | - | - | -
rxn09306_c: L-threonine  via sodium symport (periplasm) | L-Threonine [extracellular] + Na+ [extracellular] <-> L-Threonine [cytosol] + Na+ [cytosol] | several | - | - | -
rxn05242_c: L-Valine Transport In Via Sodium Symport | L-Valine [extracellular] + Na+ [extracellular] <-> L-Valine [cytosol] + Na+ [cytosol] | several | - | - | -
rxn40745_c: Cotransport of L-phenylalanine and H+ | 2 L-Phenylalanine [extracellular] + 2 H+ [extracellular] <-> 2 L-Phenylalanine [cytosol] + 2 H+ [cytosol] | several | - | - | -
rxn47074_c: Cotransport of L-cysteine and H+ | 2 H+ [extracellular] + 2 L-Cysteine [extracellular] <-> 2 H+ [cytosol] + 2 L-Cysteine [cytosol] | several | - | - | -
rxn05226_c: D-Glucose Transport Via Pep:Pyr Pts | D-Glucose [extracellular] + Phosphoenolpyruvate [cytosol] -> Pyruvate [cytosol] + D-glucose-6-phosphate [cytosol] | several | - | - | -
rxn05222_c: tryptophan uptake | L-Tryptophan [extracellular] <-> L-Tryptophan [cytosol] | several | - | - | -
rxn05301_c: Trans-Rxnbwi-115637.Ce.Maizeexp.Tyr_Tyr | L-Tyrosine [extracellular] + H+ [extracellular] <-> H+ [cytosol] + L-Tyrosine [cytosol] | several | 2.A.3.1.- | - | -
rxn47859_c: Cotransport of L-alanine and H+ | 2 L-Alanine [extracellular] + 2 H+ [extracellular] <-> 2 L-Alanine [cytosol] + 2 H+ [cytosol] | several | - | - | -
rxn05625_c: Nitrite Transport In Via Proton Symport, Reversible | Nitrite [extracellular] + H+ [extracellular] <-> H+ [cytosol] + Nitrite [cytosol] | several | - | - | -
rxn05305_c: L-Lysine Transport Out Via Proton Antiport Reversible | L-Lysine [extracellular] + H+ [extracellular] <-> L-Lysine [cytosol] + H+ [cytosol] | several | - | - | -
rxn42988_c: Cotransport of L-serine and H+ | 2 L-Serine [extracellular] + 2 H+ [extracellular] <-> 2 L-Serine [cytosol] + 2 H+ [cytosol] | several | - | - | -
rxn10577_c: Nitrogen exchange, diffusion | N2 [extracellular] <-> N2 [cytosol] | several | - | - | -
rxn27379_c: sodium independent glutamine/arginine exchange | L-Arginine [extracellular] + L-Glutamine [extracellular] <-> L-Arginine [cytosol] + L-Glutamine [cytosol] | several | - | - | -
rxn09865_c: aspartate-glutamate peroxisomal shuttle | L-Glutamate [extracellular] + L-Aspartate [extracellular] <-> L-Glutamate [cytosol] + L-Aspartate [cytosol] | several | - | - | -
rxn46214_c: Cotransport of L-leucine and H+ | 2 H+ [extracellular] + 2 L-Leucine [extracellular] <-> 2 H+ [cytosol] + 2 L-Leucine [cytosol] | several | - | - | -
rxn05221_c: Na+/Proline-L Symporter | L-Proline [extracellular] + Na+ [extracellular] <-> L-Proline [cytosol] + Na+ [cytosol] | several | - | - | -
rxn05241_c: L-Isoleucine Transport In Via Sodium Symport | L-Isoleucine [extracellular] + Na+ [extracellular] <-> L-Isoleucine [cytosol] + Na+ [cytosol] | several | - | - | -
rxn47471_c: Cotransport of L-methionine and H+ | 2 L-Methionine [extracellular] + 2 H+ [extracellular] <-> 2 L-Methionine [cytosol] + 2 H+ [cytosol] | several | - | - | -